P2_F2 (Mvgnu/glyclact): Cofactor and Prosthetic Group Metabolism
Organism: an organism or community that the file does not name
3 reactions and 7 genes.
The model file names no subsystems; reactions are grouped by the subsystem or pathway that their identifiers have in BiGG, VMH, KEGG or MetaCyc, so a group may be only a fragment of its pathway.

- GTP + 3 H2O → 2 5 Diamino 6 hydroxy 4 5 phosphoribosylamino pyrimidine + Formate + 2 H+ + Diphosphate in the cytosol. GTP cyclohydrolase II, no gene assigned.
- 4-(1-D-Ribitylamino)-5-aminouracil + 3,4-dihydroxy-2-butanone 4-phosphate → 6,7-Dimethyl-8-(1-D-ribityl)lumazine + 2 H2O + Phosphate in the cytosol. Riboflavin synthase, encoded by GBIGEBHN_01859.
- Hydrogen peroxide + Reduced thioredoxin → 2 H2O + Oxidized thioredoxin in the cytosol. Hydrogen peroxide reductase (thioredoxin) (EC 1.11.1.15, 1.11.1.16), encoded by GBIGEBHN_00403 or GBIGEBHN_01422 or GBIGEBHN_01873 or GBIGEBHN_01973 or (GBIGEBHN_00403 and GBIGEBHN_01199) or (GBIGEBHN_00403 and GBIGEBHN_02064) or (GBIGEBHN_01199 and GBIGEBHN_01973) or (GBIGEBHN_01973 and GBIGEBHN_02064).